Transport, Outer Membrane in an organism or community that the file does not name
Subsystem of carveme_model (segrelab/GEM-atcc27126), a genome-scale metabolic model of an organism or community that the file does not name. It holds 1 reaction.
The model file names no subsystems; reactions are grouped by the subsystem or pathway that their identifiers have in BiGG, VMH, KEGG or MetaCyc, so a group may be only a fragment of its pathway.

Boundary reactions, periplasm, both ways: 3 hydroxyhexanoic acid.